Arginine and proline metabolism in Lactiplantibacillus plantarum WCFS1
Subsystem of community_model_Steady_com (Aruldoss-Immanuel/Community_model), a genome-scale metabolic model of Lactiplantibacillus plantarum WCFS1. It holds 41 reactions and 44 genes.
The model file names no subsystems; reactions are grouped by the subsystem or pathway that their identifiers have in BiGG, VMH, KEGG or MetaCyc, so a group may be only a fragment of its pathway.

reaction | equation | compartment | EC | gene rule | PMID
alpha-Aminobutyryl histidine hydrolase | Homocarnosine + H2O -> 4-Aminobutanoate + L-Histidine | cytosol | - | BT_1615 or BT_4045 | - Closed in the default model.
4-aminobutyrate transaminase | 4-Aminobutanoate + 2-Oxoglutarate -> L-Glutamate + Succinic semialdehyde | cytosol | 2.6.1.19 | b2662 or b1302 | -
Acetylornithine transaminase | N2-Acetyl-L-ornithine + 2-Oxoglutarate <-> N-Acetyl-L-glutamate 5-semialdehyde + L-Glutamate | cytosol | 2.6.1.11 | b1748 or b3359 or b2662 or b1302 | -
N-acetyl-g-glutamyl-phosphate reductase | N-Acetyl-L-glutamate 5-semialdehyde + NADP+ + Phosphate <-> N-Acetyl-L-glutamyl 5-phosphate + H+ + NADPH | cytosol | 1.2.1.38 | b3958 | -
Glutamate 5-kinase | ATP + L-Glutamate -> ADP + L-Glutamate 5-phosphate | cytosol | 2.7.2.11 | b0242 | -
Glutamate-5-semialdehyde dehydrogenase | L-Glutamate 5-phosphate + H+ + NADPH -> L-Glutamate 5-semialdehyde + NADP+ + Phosphate | cytosol | 1.2.1.41 | b0243 | -
L-glutamate 5-semialdehyde dehydratase (spontaneous) | L-Glutamate 5-semialdehyde -> 1-Pyrroline-5-carboxylate + H2O + H+ | cytosol | - | none (spontaneous) | -
1-pyrroline-5-carboxylate dehydrogenase | 1-Pyrroline-5-carboxylate + 2 H2O + NAD+ -> L-Glutamate + H+ + NADH | cytosol | 1.5.1.12, 1.2.1.88 | b1014 | -
N-acetylglutamate synthase | Acetyl-CoA + L-Glutamate -> N-Acetyl-L-glutamate + CoA + H+ | cytosol | 2.3.1.1 | b2818 | -
Acetylglutamate kinase | N-Acetyl-L-glutamate + ATP -> N-Acetyl-L-glutamyl 5-phosphate + ADP | cytosol | 2.7.2.8 | b3959 | -
Pyrroline-5-carboxylate reductase | 1-Pyrroline-5-carboxylate + 2 H+ + NADPH -> NADP+ + L-Proline | cytosol | 1.5.1.2 | b0386 | -
Proline dehydrogenase (q8) | L-Proline + Ubiquinone-8 -> 1-Pyrroline-5-carboxylate + H+ + Ubiquinol-8 | cytosol | - | b1014 | -
Succinate-semialdehyde dehydrogenase (NAD) | H2O + NAD+ + Succinic semialdehyde -> 2 H+ + NADH + Succinate | cytosol | 1.2.1.16, 1.2.1.24 | b1525 | -
Succinate-semialdehyde dehydrogenase (NADP) | H2O + NADP+ + Succinic semialdehyde -> 2 H+ + NADPH + Succinate | cytosol | 1.2.1.79, 1.2.1.16 | b1525 or b2661 | -
Gamma-hydroxybutyrate dehydrogenase (NADH) | H+ + NADH + Succinic semialdehyde <-> Gamma-hydroxybutyrate + NAD+ | cytosol | 1.1.1.61 | b3882 | -
4-Guanidinobutanamide amidohydrolase | 4 Guanidinobutanamide + H2O -> 4 Guanidinobutanoate + Ammonia | extracellular space | - | BT_3246 | - Closed in the default model.
Adenosylmethionine decarboxylase | S-Adenosyl-L-methionine + H+ -> S-Adenosylmethioninamine + CO2 | cytosol | 4.1.1.50 | b0120 | -
Spermidine synthase | S-Adenosylmethioninamine + Putrescine -> 5-Methylthioadenosine + H+ + Spermidine | cytosol | 2.5.1.16 | b0121 | -
Methylthioadenosine nucleosidase | 5-Methylthioadenosine + H2O -> 5-Methylthio-D-ribose + Adenine | cytosol | 3.2.2.9, 3.2.2.16 | b0159 | -
Glutathionylspermidine synthetase | ATP + Reduced glutathione + Spermidine -> ADP + Glutathionylspermidine + H+ + Phosphate | cytosol | 6.3.1.8, 6.3.1.9 | b2988 | -
Glutathionylspermidine amidase | Glutathionylspermidine + H2O -> Reduced glutathione + Spermidine | cytosol | 3.5.1.-, 3.5.1.78 | b2988 | -
Spermidine acetyltransferase | Acetyl-CoA + Spermidine -> N1aspmd + CoA + H+ | cytosol | 2.3.1.57 | b1584 | -
Spermidine acetyltransferase (N8) | Acetyl-CoA + Spermidine -> CoA + H+ + N8-Acetylspermidine | cytosol | 2.6.1.29, 2.3.1.57 | b1584 | -
Aminopropylcadaverine synthase | "1,5-Diaminopentane" + S-Adenosylmethioninamine -> N-3-aminopropyl-1,5-diaminopentane + 5-Methylthioadenosine + H+ | cytosol | 2.5.1.16 | b0121 | -
Acetylornithine deacetylase | N2-Acetyl-L-ornithine + H2O -> Acetate + Ornithine | cytosol | 3.5.1.16, 3.5.1.14 | b3957 | -
Ornithine carbamoyltransferase | Carbamoyl phosphate + Ornithine <-> L-Citrulline + H+ + Phosphate | cytosol | 2.1.3.3 | b4254 or b0273 | -
Argininosuccinate synthase | L-Aspartate + ATP + L-Citrulline -> AMP + N(omega)-(L-Arginino)succinate + H+ + Diphosphate | cytosol | 6.3.4.5 | b3172 | -
Argininosuccinate lyase | N(omega)-(L-Arginino)succinate <-> L-Arginine + Fumarate | cytosol | 4.3.2.1 | b3960 | -
Arginine decarboxylase | L-Arginine + H+ -> Agmatine + CO2 | cytosol | 4.1.1.19 | b4117 | -
Agmatinase | Agmatine + H2O -> Putrescine + Urea | cytosol | 3.5.3.11 | b2937 | -
Putrescine Transaminase | 2-Oxoglutarate + Putrescine -> 4-Aminobutanal + L-Glutamate | cytosol | 2.6.1.29, 2.6.1.82 | b3073 | -
Aminobutyraldehyde dehydrogenase | 4-Aminobutanal + H2O + NAD+ -> 4-Aminobutanoate + 2 H+ + NADH | cytosol | 1.2.1.19, 1.2.1.3, 1.2.1.- | b1444 | -
Arginine succinyltransferase | L-Arginine + Succinyl-CoA -> N2-Succinyl-L-arginine + CoA + H+ | cytosol | 2.3.1.109 | b1747 | -
Succinylarginine dihydrolase | 2 H2O + 2 H+ + N2-Succinyl-L-arginine -> CO2 + 2 Ammonium + N2-Succinyl-L-ornithine | cytosol | 3.5.3.23 | b1745 | -
Succinylornithine transaminase | 2-Oxoglutarate + N2-Succinyl-L-ornithine -> N2-Succinyl-L-glutamate 5-semialdehyde + L-Glutamate | cytosol | 2.6.1.81 | b1748 | -
Succinylglutamic semialdehyde dehydrogenase | H2O + NAD+ + N2-Succinyl-L-glutamate 5-semialdehyde -> 2 H+ + NADH + N2-Succinyl-L-glutamate | cytosol | 1.2.1.71 | b1746 | -
Succinylglutamate desuccinylase | N2-Succinyl-L-glutamate + H2O -> L-Glutamate + Succinate | cytosol | 3.5.1.96 | b1744 | -
Ornithine Decarboxylase | H+ + Ornithine -> CO2 + Putrescine | cytosol | 4.1.1.17 | b2965 or b0693 | -
Carbamoyl-phosphate synthase (glutamine-hydrolysing) | 2 ATP + L-Glutamine + H2O + Bicarbonate -> 2 ADP + Carbamoyl phosphate + L-Glutamate + 2 H+ + Phosphate | cytosol | 6.3.5.5 | b0032 and b0033 | -
Arginine decarboxylase | L-Arginine + H+ -> Agmatine + CO2 | periplasm | 4.1.1.19 | b2938 | -
Aminopeptidase (pro-gly) | H2O + progly -> Glycine + L-Proline | cytosol | - | b2523 or b0932 or b4260 or b0237 | -

Genes: BT_1615, BT_4045, BT_3246, b0243, b3073, b2662, b1302, b1525, b0120, b2937, b4117, b3172, b3958, b0121, b3957, b1747, b1744, b2988, b1014, b1584, b0386, b4254, b0273, b1748, b1746, b3359, b3960, b0032, b0033, b0242, b2661, b2938, b3959, b1745, b1444, b0159, b2818, b2965, b0693, b2523, b0932, b4260, b0237, b3882